A KEGG organism pathway
Organism: Latilactobacillus sakei subsp. sakei (Prokaryotes > Bacteria > Bacilli > Latilactobacillus)
Genes are placed on KEGG's reference pathway by orthology. The organism may not use every step.

## Reaction sequence 1
1) D-Fructose 6-phosphate => D-Glucosamine 6-phosphate. L-Glutamine + D-Fructose 6-phosphate <=> L-Glutamate + D-Glucosamine 6-phosphate (R00768, EC 2.6.1.16). Catalysed by glutamine---fructose-6-phosphate transaminase (isomerizing): glmS (LCA_1355).
2) D-Glucosamine 6-phosphate => alpha-D-Glucosamine 1-phosphate. alpha-D-Glucosamine 1-phosphate <=> D-Glucosamine 6-phosphate (R02060, EC 5.4.2.10). Catalysed by phosphoglucosamine mutase: glmM (LCA_1357).
3) alpha-D-Glucosamine 1-phosphate => N-Acetyl-alpha-D-glucosamine 1-phosphate. Acetyl-CoA + alpha-D-Glucosamine 1-phosphate <=> CoA + N-Acetyl-alpha-D-glucosamine 1-phosphate (R05332, EC 2.3.1.157). Catalysed by bifunctional UDP-N-acetylglucosamine pyrophosphorylase / glucosamine-1-phosphate N-acetyltransferase: glmU (LCA_1648).
4) N-Acetyl-alpha-D-glucosamine 1-phosphate => UDP-N-acetyl-alpha-D-glucosamine. UTP + N-Acetyl-alpha-D-glucosamine 1-phosphate <=> Diphosphate + UDP-N-acetyl-alpha-D-glucosamine (R00416, EC 2.7.7.23). Catalysed by bifunctional UDP-N-acetylglucosamine pyrophosphorylase / glucosamine-1-phosphate N-acetyltransferase: glmU.
5) UDP-N-acetyl-alpha-D-glucosamine => UDP-N-acetyl-3-(1-carboxyvinyl)-D-glucosamine. Phosphoenolpyruvate + UDP-N-acetyl-alpha-D-glucosamine <=> UDP-N-acetyl-3-(1-carboxyvinyl)-D-glucosamine + Orthophosphate (R00660, EC 2.5.1.7). Catalysed by UDP-N-acetylglucosamine 1-carboxyvinyltransferase: murA1 (LCA_1123), murA2 (LCA_1628).
6) UDP-N-acetyl-3-(1-carboxyvinyl)-D-glucosamine => UDP-N-acetylmuramate. UDP-N-acetylmuramate + NAD+ <=> UDP-N-acetyl-3-(1-carboxyvinyl)-D-glucosamine + NADH + H+ (R03191, EC 1.3.1.98). Catalysed by UDP-N-acetylmuramate dehydrogenase: murB (LCA_1337). Alternatively: UDP-N-acetylmuramate + NADP+ <=> UDP-N-acetyl-3-(1-carboxyvinyl)-D-glucosamine + NADPH + H+ (R03192, EC 1.3.1.98). Catalysed by UDP-N-acetylmuramate dehydrogenase: murB.

## Reaction sequence 2
1) alpha-D-Glucose => alpha-D-Glucose 6-phosphate. ATP + alpha-D-Glucose <=> ADP + alpha-D-Glucose 6-phosphate (R01786, EC 2.7.1.2). Catalysed by glucokinase: glk (LCA_1329).
2) alpha-D-Glucose 6-phosphate => D-Glucose 1-phosphate. D-Glucose 1-phosphate <=> alpha-D-Glucose 6-phosphate (R00959, EC 5.4.2.2). Catalysed by phosphoglucomutase: pgm (LCA_0521).
3) D-Glucose 1-phosphate => UDP-glucose. UTP + D-Glucose 1-phosphate <=> Diphosphate + UDP-glucose (R00289, EC 2.7.7.9). Catalysed by UTP--glucose-1-phosphate uridylyltransferase: galU (LCA_1507).

## Reaction sequence 3
1) alpha-D-Galactose => alpha-D-Galactose 1-phosphate. ATP + alpha-D-Galactose <=> ADP + alpha-D-Galactose 1-phosphate (R01092, EC 2.7.1.6). Catalysed by galactokinase: galK (LCA_0764).
2) alpha-D-Galactose 1-phosphate => UDP-alpha-D-galactose. UDP-glucose + alpha-D-Galactose 1-phosphate <=> D-Glucose 1-phosphate + UDP-alpha-D-galactose (R00955, EC 2.7.7.12). Catalysed by UDPglucose--hexose-1-phosphate uridylyltransferase: galT (LCA_0766).

## Further reactions
* dTDP-glucose => dTDP-4-oxo-6-deoxy-D-glucose. dTDP-glucose <=> dTDP-4-oxo-6-deoxy-D-glucose + H2O (R06513, EC 4.2.1.46). Catalysed by dTDP-glucose 4,6-dehydratase: rfbB (LCA_1495).
* D-Fructose 6-phosphate <=> D-Mannose 6-phosphate. D-Mannose 6-phosphate <=> D-Fructose 6-phosphate (R00772, EC 5.3.1.8). Catalysed by mannose-6-phosphate isomerase: manA (LCA_1146).
* UDP-N-acetyl-alpha-D-glucosamine <=> UDP-N-acetyl-D-mannosamine (R00420, EC 5.1.3.14). Catalysed by UDP-N-acetylglucosamine 2-epimerase (non-hydrolysing): mnaA (LCA_1520).
* UDP-glucose <=> UDP-alpha-D-galactose (R00291, EC 5.1.3.2). Catalysed by UDP-glucose 4-epimerase: galE1 (LCA_0765), galE2 (LCA_1280).
* alpha-D-Glucose 6-phosphate <=> D-Fructose 6-phosphate (R13199, EC 5.3.1.9). Catalysed by glucose-6-phosphate isomerase: pgi (LCA_1179).
* D-Fructose => D-Fructose 6-phosphate. ATP + D-Fructose <=> ADP + D-Fructose 6-phosphate (R00760, EC 2.7.1.4). Catalysed by fructokinase: scrK (LCA_1790).

Name of this pathway: Biosynthesis of nucleotide sugars - Latilactobacillus sakei subsp. sakei
KEGG pathway lsa01250
Class: Pathway map

## Modules complete in this genome
* UDP-Glc biosynthesis, Glc => UDP-Glc (M00549)
* UDP-Gal biosynthesis, Gal => UDP-Gal (M00554)
* UDP-GlcNAc biosynthesis, prokaryotes, Fru-6P => UDP-GlcNAc (M00909)
* UDP-MurNAc biosynthesis, Fru-6P => UDP-MurNAc (M00995)
